# Riboflavin metabolism - Rhodococcus sp. M8-50
KEGG pathway rhos00740
Organism: Rhodococcus sp. M8-50 (Prokaryotes > Bacteria > Actinomycetota > Rhodococcus)
Genes are placed on KEGG's reference pathway by orthology. The organism may not use every step.
Only part of this genome's gene assignments is listed here.
Class: Metabolism > Metabolism of cofactors and vitamins

## Reactions
GTP => 2,5-Diamino-6-(5-phospho-D-ribosylamino)pyrimidin-4(3H)-one. GTP + 4 H2O <=> Formate + 2,5-Diamino-6-(5-phospho-D-ribosylamino)pyrimidin-4(3H)-one + 2 Orthophosphate (R00425, EC 3.5.4.25). Catalysed by 3,4-dihydroxy 2-butanone 4-phosphate synthase / GTP cyclohydrolase II: ribB (QWW67_27530).
2,5-Diamino-6-(5-phospho-D-ribosylamino)pyrimidin-4(3H)-one => 5-Amino-6-(5'-phosphoribosylamino)uracil. 2,5-Diamino-6-(5-phospho-D-ribosylamino)pyrimidin-4(3H)-one + H2O <=> 5-Amino-6-(5'-phosphoribosylamino)uracil + Ammonia (R03459, EC 3.5.4.26). Catalysed by diaminohydroxyphosphoribosylaminopyrimidine deaminase / 5-amino-6-(5-phosphoribosylamino)uracil reductase: ribD (QWW67_02855).
5-Amino-6-(5'-phosphoribosylamino)uracil => 5-Amino-6-(5'-phospho-D-ribitylamino)uracil. 5-Amino-6-(5'-phospho-D-ribitylamino)uracil + NADP+ <=> 5-Amino-6-(5'-phosphoribosylamino)uracil + NADPH + H+ (R03458, EC 1.1.1.193). Catalysed by diaminohydroxyphosphoribosylaminopyrimidine deaminase / 5-amino-6-(5-phosphoribosylamino)uracil reductase: ribD.
D-Ribulose 5-phosphate => L-3,4-Dihydroxybutan-2-one 4-phosphate. D-Ribulose 5-phosphate <=> L-3,4-Dihydroxybutan-2-one 4-phosphate + Formate (R07281, EC 4.1.99.12). Catalysed by 3,4-dihydroxy 2-butanone 4-phosphate synthase / GTP cyclohydrolase II: ribB.
5-Amino-6-(1-D-ribitylamino)uracil + L-3,4-Dihydroxybutan-2-one 4-phosphate => 6,7-Dimethyl-8-(D-ribityl)lumazine. 5-Amino-6-(1-D-ribitylamino)uracil + L-3,4-Dihydroxybutan-2-one 4-phosphate <=> 6,7-Dimethyl-8-(D-ribityl)lumazine + 2 H2O + Orthophosphate (R04457, EC 2.5.1.78). Catalysed by 6,7-dimethyl-8-ribityllumazine synthase: ribH (QWW67_02870).
Reduced FMN => Dimethylbenzimidazole. Reduced FMN + Oxygen <=> Dimethylbenzimidazole + D-Erythrose 4-phosphate + H2O (R09083, EC 1.13.11.79). Catalysed by 5,6-dimethylbenzimidazole synthase: bluB (QWW67_22540).
Prenol => Dimethylallyl phosphate. Prenol + ATP <=> Dimethylallyl phosphate + ADP (R12897, EC 2.7.1.-). Catalysed by hydroxyethylthiazole kinase: thiM (QWW67_05420).
